Alanine, aspartate and glutamate metabolism - Salmonella enterica subsp. enterica serovar Paratyphi A AKU12601
KEGG pathway sek00250
Organism: Salmonella enterica subsp. enterica serovar Paratyphi A AKU12601 (Prokaryotes > Bacteria > Enterobacteria > Salmonella)
Genes are placed on KEGG's reference pathway by orthology. The organism may not use every step.
Class: Metabolism > Amino acid metabolism

## GABA (gamma-Aminobutyrate) shunt (module M00027, partly present)
1) L-Glutamate => 4-Aminobutanoate. Reaction R00261. No gene is listed for this step.
2) 4-Aminobutanoate <=> Succinate semialdehyde. 4-Aminobutanoate + 2-Oxoglutarate <=> Succinate semialdehyde + L-Glutamate (R01648, EC 2.6.1.19). Catalysed by 4-aminobutyrate aminotransferase / (S)-3-amino-2-methylpropionate transaminase / 5-aminovalerate transaminase: SSPA2470.
3) Succinate semialdehyde => Succinate. Succinate semialdehyde + NAD+ + H2O <=> Succinate + NADH + H+ (R00713, EC 1.2.1.16, 1.2.1.24). Catalysed by succinate-semialdehyde dehydrogenase / glutarate-semialdehyde dehydrogenase: SSPA2469, SSPA4030; succinate-semialdehyde dehydrogenase: SSPA1236. Alternatively: Succinate semialdehyde + NADP+ + H2O <=> Succinate + NADPH + H+ (R00714, EC 1.2.1.16, 1.2.1.79). Catalysed by succinate-semialdehyde dehydrogenase / glutarate-semialdehyde dehydrogenase: SSPA2469, SSPA4030; succinate-semialdehyde dehydrogenase: SSPA1236.

## Further reactions
* L-Glutamate <=> Ammonia + 2-Oxoglutarate. L-Glutamate + NAD+ + H2O <=> 2-Oxoglutarate + Ammonia + NADH + H+ (R00243, EC 1.4.1.3). Catalysed by glutamate dehydrogenase (NAD(P)+): SSPA1006.
* L-Glutamate <=> Ammonia + 2-Oxoglutarate. L-Glutamate + NADP+ + H2O <=> 2-Oxoglutarate + Ammonia + NADPH + H+ (R00248, EC 1.4.1.13, 1.4.1.3, 1.4.1.4). Catalysed by glutamate dehydrogenase (NAD(P)+): SSPA1006; glutamate dehydrogenase (NADP+): SSPA1436; glutamate synthase (NADPH) large chain: SSPA2985; glutamate synthase (NADPH) small chain: SSPA2986.
* L-Glutamine + 2-Oxoglutarate => L-Glutamate. 2 L-Glutamate + NADP+ <=> L-Glutamine + 2-Oxoglutarate + NADPH + H+ (R00114, EC 1.4.1.13). Catalysed by glutamate synthase (NADPH) large chain: SSPA2985; glutamate synthase (NADPH) small chain: SSPA2986.
* L-Glutamate => L-Glutamine. ATP + L-Glutamate + Ammonia <=> ADP + Orthophosphate + L-Glutamine (R00253, EC 6.3.1.2). Catalysed by glutamine synthetase: SSPA3578.
* L-Glutamine => Ammonia + L-Glutamate. L-Glutamine + H2O <=> L-Glutamate + Ammonia (R00256, EC 3.5.1.2, 6.3.5.5). Catalysed by glutaminase: SSPA1235; carbamoyl-phosphate synthase large subunit: SSPA0064; carbamoyl-phosphate synthase small subunit: SSPA0063.
* L-Glutamine => Carbamoyl phosphate. 2 ATP + L-Glutamine + HCO3- + H2O <=> 2 ADP + Orthophosphate + L-Glutamate + Carbamoyl phosphate (R00575, EC 6.3.5.5). Catalysed by carbamoyl-phosphate synthase large subunit: SSPA0064; carbamoyl-phosphate synthase small subunit: SSPA0063.
* 2-Oxoglutaramate => 2-Oxoglutarate. 2-Oxoglutaramate + H2O <=> 2-Oxoglutarate + Ammonia (R00269, EC 3.5.1.3). Catalysed by omega-amidase: SSPA2285.
* L-Glutamine => D-Glucosamine 6-phosphate. L-Glutamine + D-Fructose 6-phosphate <=> L-Glutamate + D-Glucosamine 6-phosphate (R00768, EC 2.6.1.16). Catalysed by glutamine---fructose-6-phosphate transaminase (isomerizing): SSPA3455.
* L-Glutamine => 5-Phosphoribosylamine. 5-Phosphoribosylamine + Diphosphate + L-Glutamate <=> L-Glutamine + 5-Phospho-alpha-D-ribose 1-diphosphate + H2O (R01072, EC 2.4.2.14). Catalysed by amidophosphoribosyltransferase: SSPA0466.
* (S)-1-Pyrroline-5-carboxylate <=> L-Glutamate. (S)-1-Pyrroline-5-carboxylate + NAD+ + 2 H2O <=> L-Glutamate + NADH + H+ (R00707, EC 1.2.1.88). Catalysed by RHH-type transcriptional regulator, proline utilization regulon repressor / proline dehydrogenase / delta 1-pyrroline-5-carboxylate dehydrogenase: SSPA1605.
* (S)-1-Pyrroline-5-carboxylate <=> L-Glutamate. (S)-1-Pyrroline-5-carboxylate + NADP+ + 2 H2O <=> L-Glutamate + NADPH + H+ (R00708, EC 1.2.1.88). Catalysed by RHH-type transcriptional regulator, proline utilization regulon repressor / proline dehydrogenase / delta 1-pyrroline-5-carboxylate dehydrogenase: SSPA1605.
* L-Alanine <=> Pyruvate. L-Alanine + 2-Oxoglutarate <=> Pyruvate + L-Glutamate (R00258, EC 2.6.1.2). Catalysed by alanine-synthesizing transaminase: SSPA0497.
* 2-Oxosuccinamate => Oxaloacetate. 2-Oxosuccinamate + H2O <=> Oxaloacetate + Ammonia (R00348, EC 3.5.1.3). Catalysed by omega-amidase: SSPA2285.
* L-Aspartate <=> Oxaloacetate. L-Aspartate + 2-Oxoglutarate <=> Oxaloacetate + L-Glutamate (R00355, EC 2.6.1.1). Catalysed by aspartate aminotransferase: SSPA1673.
* L-Aspartate => Oxaloacetate. L-Aspartate + H2O + Oxygen <=> Oxaloacetate + Ammonia + Hydrogen peroxide (R00357, EC 1.4.3.16). Catalysed by L-aspartate oxidase: SSPA0262.
* L-Aspartate => L-Asparagine. ATP + L-Aspartate + Ammonia <=> AMP + Diphosphate + L-Asparagine (R00483, EC 6.3.1.1). Catalysed by aspartate--ammonia ligase: SSPA3471.
* L-Asparagine => L-Aspartate. L-Asparagine + H2O <=> L-Aspartate + Ammonia (R00485, EC 3.5.1.1). Catalysed by L-asparaginase: SSPA1441, SSPA2768; L-asparaginase / beta-aspartyl-peptidase: SSPA1778.
* L-Aspartate => Fumarate. L-Aspartate <=> Fumarate + Ammonia (R00490, EC 4.3.1.1). Catalysed by aspartate ammonia-lyase: SSPA3846.
* L-Aspartate <=> D-Aspartate (R00491, EC 5.1.1.13). Catalysed by aspartate racemase: SSPA4021.
* L-Aspartate <=> L-Asparagine. ATP + L-Aspartate + L-Glutamine + H2O <=> AMP + Diphosphate + L-Asparagine + L-Glutamate (R00578, EC 6.3.5.4). Catalysed by asparagine synthase (glutamine-hydrolysing): asnB (SSPA1921a).
* L-Aspartate => N6-(1,2-Dicarboxyethyl)-AMP. GTP + IMP + L-Aspartate <=> GDP + Orthophosphate + N6-(1,2-Dicarboxyethyl)-AMP (R01135, EC 6.3.4.4). Catalysed by adenylosuccinate synthase: SSPA3882.
* N6-(1,2-Dicarboxyethyl)-AMP => Fumarate. N6-(1,2-Dicarboxyethyl)-AMP <=> Fumarate + AMP (R01083, EC 4.3.2.2). Catalysed by adenylosuccinate lyase: SSPA1503.
* L-Aspartate => N-Carbamoyl-L-aspartate. Carbamoyl phosphate + L-Aspartate <=> Orthophosphate + N-Carbamoyl-L-aspartate (R01397, EC 2.1.3.2). Catalysed by aspartate carbamoyltransferase catalytic subunit: SSPA3958; aspartate carbamoyltransferase regulatory subunit: SSPA3957.
* L-Aspartate => N-(L-Arginino)succinate. ATP + L-Citrulline + L-Aspartate <=> AMP + Diphosphate + N-(L-Arginino)succinate (R01954, EC 6.3.4.5). Catalysed by argininosuccinate synthase: SSPA2947.
* N-(L-Arginino)succinate => Fumarate. N-(L-Arginino)succinate <=> Fumarate + L-Arginine (R01086, EC 4.3.2.1). Catalysed by argininosuccinate lyase: SSPA3687.

## Compounds on the reference map, across all species
Ammonia; Pyruvate; L-Glutamate; 2-Oxoglutarate; Oxaloacetate; L-Alanine; Succinate; L-Aspartate; L-Glutamine; Fumarate; L-Asparagine; Citrate; Carbamoyl phosphate; Succinate semialdehyde; 4-Aminobutanoate; D-Glucosamine 6-phosphate; D-Aspartate; N-Carbamoyl-L-aspartate; 2-Oxoglutaramate; N-Acetyl-L-aspartate; 2-Oxosuccinamate; 5-Phosphoribosylamine; N-(L-Arginino)succinate; N6-(1,2-Dicarboxyethyl)-AMP; (S)-1-Pyrroline-5-carboxylate; N-Acetylaspartylglutamate; beta-Citryl-L-glutamate; N-Acetylaspartylglutamylglutamate

## Related pathways
* Glycolysis / Gluconeogenesis; Citrate cycle (TCA cycle); Arginine biosynthesis; Purine metabolism; Pyrimidine metabolism; Glycine, serine and threonine metabolism; Monobactam biosynthesis; Lysine biosynthesis; Arginine and proline metabolism; Histidine metabolism; beta-Alanine metabolism; Cyanoamino acid metabolism; D-Amino acid metabolism; Glutathione metabolism; Amino sugar and nucleotide sugar metabolism; Pyruvate metabolism; Glyoxylate and dicarboxylate metabolism; Butanoate metabolism; C5-Branched dibasic acid metabolism; Nicotinate and nicotinamide metabolism; Pantothenate and CoA biosynthesis; Porphyrin metabolism; Nitrogen metabolism
